One subsystem of GCF_000154205.1_ASM15420v1_genomic (zimmmermann-kogadeeva-group/GEMsembler), a genome-scale metabolic model of an organism or community that the file does not name: 3 reactions and 3 genes.

1. dTTP:alpha-D-glucose-1-phosphate thymidylyltransferase, EC 2.7.7.24
   Glucose-1-phosphate + TTP <=> PPi + dTDPglucose  (cytosol)
   Genes: NZ_DS362242.1_86159_85302
   KEGG R02328; MetaNetX MNXR99846

2. dTDPglucose 4,6-hydro-lyase, EC 4.2.1.46
   dTDPglucose => H2O + dTDP-4-oxo-6-deoxy-D-glucose  (cytosol)
   Genes: NZ_DS362242.1_85202_84096
   KEGG R06513; MetaNetX MNXR104761

3. dTDP-3-amino-3,6-dideoxy-alpha-D-glucopyranose:2-oxoglutarate aminotransferase, EC 2.6.1.89
   L-Glutamate + dTDP-3-oxo-6-deoxy-D-glucose <=> 2-Oxoglutarate + dTDP-3-amino-3,6-dideoxy-D-glucose  (cytosol)
   Genes: NZ_DS362249.1_95547_94528
   KEGG R06423; MetaNetX MNXR110239

Subsystem: dTDP-3-acetamido-3,6-dideoxy-alpha-D-glucose biosynthesis